Biosynthesis of secondary metabolites - Sporosarcina thermotolerans (part 2 of 2)
KEGG pathway stho01110
Organism: Sporosarcina thermotolerans (Prokaryotes > Bacteria > Bacilli > Sporosarcina)
The steps and any description are KEGG's general ones. This genome's genes are matched to them by orthology.
Only part of this genome's gene assignments is listed here.

[Further reactions]
L-Tyrosine <=> 3-(4-Hydroxyphenyl)pyruvate. L-Tyrosine + 2-Oxoglutarate <=> 3-(4-Hydroxyphenyl)pyruvate + L-Glutamate (R00734, EC 2.6.1.1). Catalysed by aspartate aminotransferase: QNH10_12905.
L-Tyrosine <=> 3-(4-Hydroxyphenyl)pyruvate. L-Tyrosine + H2O + NAD+ <=> 3-(4-Hydroxyphenyl)pyruvate + Ammonia + NADH + H+ (R09830, EC 1.4.1.20). Catalysed by phenylalanine dehydrogenase: QNH10_13700.
Dimethylallyl diphosphate <=> tRNA containing 6-isopentenyladenosine. Dimethylallyl diphosphate + tRNA adenine <=> Diphosphate + tRNA containing 6-isopentenyladenosine (R01122, EC 2.5.1.75). Catalysed by tRNA dimethylallyltransferase: miaA (QNH10_12210).
Dimethylallyl diphosphate <=> 1-Hydroxy-2-methyl-2-butenyl 4-diphosphate. Dimethylallyl diphosphate + 2 Oxidized ferredoxin + H2O <=> 1-Hydroxy-2-methyl-2-butenyl 4-diphosphate + 2 Reduced ferredoxin + 2 H+ (R08210, EC 1.17.7.4). Catalysed by 4-hydroxy-3-methylbut-2-en-1-yl diphosphate reductase: QNH10_15260.
Menaquinone <=> Menaquinol. Menaquinone + H+ + NADH <=> Menaquinol + NAD+ (R02964, EC 1.6.5.2). Catalysed by NAD(P)H dehydrogenase (quinone): wrbA (QNH10_01845).
Phylloquinol <=> Phylloquinone. Phylloquinone + NADH + H+ <=> Phylloquinol + NAD+ (R03816, EC 1.6.5.2). Catalysed by NAD(P)H dehydrogenase (quinone): wrbA.
L-Valine <=> 3-Methyl-2-oxobutanoic acid. L-Valine + H2O + NAD+ <=> 3-Methyl-2-oxobutanoic acid + Ammonia + NADH + H+ (R01434, EC 1.4.1.9). Catalysed by leucine dehydrogenase: bcd (QNH10_14890).
L-Isoleucine <=> (S)-3-Methyl-2-oxopentanoic acid. L-Isoleucine + NAD+ + H2O <=> (S)-3-Methyl-2-oxopentanoic acid + Ammonia + NADH + H+ (R02196, EC 1.4.1.9). Catalysed by leucine dehydrogenase: bcd.
2-Oxoglutarate <=> Succinyl-CoA. 2-Oxoglutarate + CoA + NAD+ <=> Succinyl-CoA + CO2 + NADH + H+ (R08549, EC 1.2.1.105). Catalysed by dihydrolipoyl dehydrogenase: QNH10_13675, lpdA; 2-oxoglutarate dehydrogenase E2 component (dihydrolipoamide succinyltransferase): odhB (QNH10_13480).
L-Glutamate <=> N-Acetyl-L-glutamate. Acetyl-CoA + L-Glutamate <=> CoA + N-Acetyl-L-glutamate (R00259, EC 2.3.1.1). Catalysed by glutamate N-acetyltransferase / amino-acid N-acetyltransferase: argJ (QNH10_10410).
Heme <=> Heme O. Heme + H2O + trans,trans-Farnesyl diphosphate <=> Heme O + Diphosphate (R07411, EC 2.5.1.141). Catalysed by heme o synthase: cyoE (QNH10_11150).
Heme O <=> Heme A. Heme O + H2O + 2 Acceptor <=> Heme A + 2 Reduced acceptor (R07412, EC 1.17.99.9). Catalysed by heme a synthase: QNH10_11145.
3-Phospho-D-glycerate <=> 3-Phospho-D-glyceroyl phosphate. ATP + 3-Phospho-D-glycerate <=> ADP + 3-Phospho-D-glyceroyl phosphate (R01512, EC 2.7.2.3). Catalysed by phosphoglycerate kinase: QNH10_08040.
3-Phospho-D-glycerate <=> 3-Phosphonooxypyruvate. 3-Phospho-D-glycerate + NAD+ <=> 3-Phosphonooxypyruvate + NADH + H+ (R01513, EC 1.1.1.95). Catalysed by D-3-phosphoglycerate dehydrogenase / 2-oxoglutarate reductase: QNH10_19095.
L-Serine <=> Pyruvate. L-Serine <=> Pyruvate + Ammonia (R00220, EC 4.3.1.17, 4.3.1.19). Catalysed by L-serine dehydratase: sdaAA (QNH10_11590); threonine dehydratase: ilvA (QNH10_13835).
L-Cystathionine <=> L-Homocysteine. L-Cystathionine + H2O <=> L-Homocysteine + Ammonia + Pyruvate (R01286, EC 4.4.1.13). Catalysed by cysteine-S-conjugate beta-lyase: QNH10_16785.
L-Homocysteine <=> L-Methionine. 5-Methyltetrahydrofolate + L-Homocysteine <=> Tetrahydrofolate + L-Methionine (R00946, EC 2.1.1.13). Catalysed by methionine synthase / methylenetetrahydrofolate reductase (NADH): QNH10_04105.
2-Phospho-D-glycerate <=> 3-Phospho-D-glycerate (R01518, EC 5.4.2.11). Catalysed by 2,3-bisphosphoglycerate-dependent phosphoglycerate mutase: QNH10_04005, QNH10_14390.
Ammonia <=> Carbamoyl phosphate. ATP + Ammonia + HCO3- <=> ADP + Carbamoyl phosphate + H2O (R00150, EC 2.7.2.2). Catalysed by carbamate kinase: QNH10_06995.
L-Proline <=> (S)-1-Pyrroline-5-carboxylate. L-Proline + Quinone <=> (S)-1-Pyrroline-5-carboxylate + Hydroquinone (R01253, EC 1.5.5.2). Catalysed by proline dehydrogenase: QNH10_13820.
Phosphatidylserine <=> Phosphatidylethanolamine. Phosphatidylserine <=> Phosphatidylethanolamine + CO2 (R02055, EC 4.1.1.65). Catalysed by phosphatidylserine decarboxylase: QNH10_16375.
Phosphatidate <=> CDP-diacylglycerol. CTP + Phosphatidate <=> Diphosphate + CDP-diacylglycerol (R01799, EC 2.7.7.41). Catalysed by phosphatidate cytidylyltransferase: QNH10_11975.
1,2-Diacyl-sn-glycerol <=> Phosphatidate. ATP + 1,2-Diacyl-sn-glycerol <=> ADP + Phosphatidate (R02240, EC 2.7.1.107). Catalysed by diacylglycerol kinase (ATP): QNH10_06780.
ADP <=> ATP. ATP + NDP <=> ADP + Nucleoside triphosphate (R00331, EC 2.7.4.6). Catalysed by nucleoside-diphosphate kinase: ndk (QNH10_12740).
L-Ornithine <=> L-Glutamate 5-semialdehyde. L-Ornithine + 2-Oxoglutarate <=> L-Glutamate 5-semialdehyde + L-Glutamate (R00667, EC 2.6.1.13). Catalysed by ornithine--oxo-acid transaminase: QNH10_09950.
S-Adenosylmethioninamine + Putrescine <=> Spermidine. S-Adenosylmethioninamine + Putrescine <=> 5'-Methylthioadenosine + Spermidine (R01920, EC 2.5.1.16). Catalysed by spermidine synthase: speE (QNH10_10445).
sn-Glycerol 3-phosphate <=> Glycerone phosphate. sn-Glycerol 3-phosphate + NAD+ <=> Glycerone phosphate + NADH + H+ (R00842, EC 1.1.1.94). Catalysed by glycerol-3-phosphate dehydrogenase (NAD(P)+): QNH10_12685.
sn-Glycerol 3-phosphate <=> Glycerone phosphate. sn-Glycerol 3-phosphate + NADP+ <=> Glycerone phosphate + NADPH + H+ (R00844, EC 1.1.1.94). Catalysed by glycerol-3-phosphate dehydrogenase (NAD(P)+): QNH10_12685.
sn-Glycerol 3-phosphate <=> Glycerone phosphate. sn-Glycerol 3-phosphate + FAD <=> Glycerone phosphate + FADH2 (R00848, EC 1.1.5.3). Catalysed by glycerol-3-phosphate dehydrogenase: QNH10_19115.
sn-Glycerol 3-phosphate <=> 1-Acyl-sn-glycerol 3-phosphate. Acyl phosphate + sn-Glycerol 3-phosphate <=> 1-Acyl-sn-glycerol 3-phosphate + Orthophosphate (R12241, EC 2.3.1.275). Catalysed by acyl phosphate:glycerol-3-phosphate acyltransferase: QNH10_01585, plsY (QNH10_13295).
D-Ribulose 5-phosphate <=> D-Xylulose 5-phosphate (R01529, EC 5.1.3.1). Catalysed by ribulose-phosphate 3-epimerase: rpe (QNH10_11555).
2-Polyprenyl-6-methoxy-1,4-benzoquinone <=> 2-Polyprenyl-3-methyl-6-methoxy-1,4-benzoquinone. 2-Polyprenyl-6-methoxy-1,4-benzoquinone + S-Adenosyl-L-methionine <=> 2-Polyprenyl-3-methyl-6-methoxy-1,4-benzoquinone + S-Adenosyl-L-homocysteine (R08774). Catalysed by demethylmenaquinone methyltransferase / 2-methoxy-6-polyprenyl-1,4-benzoquinol methylase: QNH10_12730.
D-Glyceraldehyde 3-phosphate <=> Glycerone phosphate (R01015, EC 5.3.1.1). Catalysed by triosephosphate isomerase (TIM): tpiA (QNH10_08045).
D-Glyceraldehyde 3-phosphate <=> 3-Phospho-D-glyceroyl phosphate. D-Glyceraldehyde 3-phosphate + Orthophosphate + NAD+ <=> 3-Phospho-D-glyceroyl phosphate + NADH + H+ (R01061, EC 1.2.1.12, 1.2.1.59). Catalysed by glyceraldehyde 3-phosphate dehydrogenase (phosphorylating): gap (QNH10_08035); glyceraldehyde-3-phosphate dehydrogenase (NAD(P)+) (phosphorylating): QNH10_16545.
D-Glyceraldehyde 3-phosphate <=> 3-Phospho-D-glyceroyl phosphate. D-Glyceraldehyde 3-phosphate + Orthophosphate + NADP+ <=> 3-Phospho-D-glyceroyl phosphate + NADPH + H+ (R01063, EC 1.2.1.59). Catalysed by glyceraldehyde-3-phosphate dehydrogenase (NAD(P)+) (phosphorylating): QNH10_16545.
D-Ribose 5-phosphate <=> 5-Phospho-alpha-D-ribose 1-diphosphate. ATP + D-Ribose 5-phosphate <=> AMP + 5-Phospho-alpha-D-ribose 1-diphosphate (R01049, EC 2.7.6.1). Catalysed by ribose-phosphate pyrophosphokinase: QNH10_02390.
D-Ribose 5-phosphate <=> D-Ribulose 5-phosphate (R01056, EC 5.3.1.6). Catalysed by ribose 5-phosphate isomerase B: rpiB (QNH10_00265).
D-Glyceraldehyde 3-phosphate + Sedoheptulose 7-phosphate <=> D-Erythrose 4-phosphate + D-Fructose 6-phosphate. Sedoheptulose 7-phosphate + D-Glyceraldehyde 3-phosphate <=> D-Erythrose 4-phosphate + D-Fructose 6-phosphate (R08575, EC 2.2.1.2). Catalysed by transaldolase: fsa (QNH10_00330).
D-Fructose 6-phosphate <=> D-Fructose 1,6-bisphosphate. D-Fructose 1,6-bisphosphate + H2O <=> D-Fructose 6-phosphate + Orthophosphate (R00762, EC 3.1.3.11). Catalysed by fructose-1,6-bisphosphatase II: glpX (QNH10_00320).
2-Oxoadipate <=> Glutaryl-CoA. 2-Oxoadipate + CoA + NAD+ <=> Glutaryl-CoA + CO2 + NADH + H+ (R01933, EC 1.2.1.-). Catalysed by dihydrolipoyl dehydrogenase: QNH10_13675, lpdA; 2-oxoglutarate dehydrogenase E2 component (dihydrolipoamide succinyltransferase): odhB.
Indole <=> L-Tryptophan. L-Serine + Indole <=> L-Tryptophan + H2O (R00674, EC 4.2.1.20). Catalysed by tryptophan synthase beta chain: trpB.
S-Adenosyl-L-methionine <=> S-Adenosylmethioninamine. S-Adenosyl-L-methionine + H+ <=> S-Adenosylmethioninamine + CO2 (R00178, EC 4.1.1.50). Catalysed by S-adenosylmethionine decarboxylase: speD (QNH10_10460).
meso-2,6-Diaminoheptanedioate <=> L-2-Amino-6-oxoheptanedioate. meso-2,6-Diaminoheptanedioate + NADP+ + H2O <=> L-2-Amino-6-oxoheptanedioate + Ammonia + NADPH + H+ (R02755, EC 1.4.1.16). Catalysed by diaminopimelate dehydrogenase: QNH10_16245.
L-Arginine <=> Urea + L-Ornithine. L-Arginine + H2O <=> L-Ornithine + Urea (R00551, EC 3.5.3.1). Catalysed by arginase: rocF (QNH10_04545).
Agmatine <=> N1-[(S)-3-amino-3-carboxypropyl]agmatine. N1-[(S)-3-amino-3-carboxypropyl]agmatine + NADP+ + H2O <=> Agmatine + L-Aspartate 4-semialdehyde + NADPH + H+ (R13291, EC 1.5.1.55). Catalysed by carboxyaminopropylagmatine dehydrogenase: QNH10_10435.
Prephenate <=> 3-(4-Hydroxyphenyl)pyruvate. Prephenate + NAD+ <=> 3-(4-Hydroxyphenyl)pyruvate + CO2 + NADH + H+ (R01728, EC 1.3.1.12). Catalysed by prephenate dehydrogenase: QNH10_12770.
Isocitrate <=> Oxalosuccinate. Isocitrate + NADP+ <=> Oxalosuccinate + NADPH + H+ (R01899, EC 1.1.1.42). Catalysed by isocitrate dehydrogenase: icd (QNH10_16595).
Oxalosuccinate <=> 2-Oxoglutarate. Oxalosuccinate <=> 2-Oxoglutarate + CO2 (R00268, EC 1.1.1.42). Catalysed by isocitrate dehydrogenase: icd.
(S)-Malate <=> Fumarate. (S)-Malate <=> Fumarate + H2O (R01082, EC 4.2.1.2). Catalysed by fumarate hydratase, class I: QNH10_07285; fumarate hydratase, class II: fumC (QNH10_05060).
1D-myo-Inositol 3-phosphate <=> myo-Inositol. 1D-myo-Inositol 3-phosphate + H2O <=> myo-Inositol + Orthophosphate (R01187, EC 3.1.3.25). Catalysed by myo-inositol-1(or 4)-monophosphatase: QNH10_11100.
L-Homoserine <=> O-Succinyl-L-homoserine. Succinyl-CoA + L-Homoserine <=> CoA + O-Succinyl-L-homoserine (R01777, EC 2.3.1.46). Catalysed by homoserine O-succinyltransferase/O-acetyltransferase: metA (QNH10_17315).
O-Succinyl-L-homoserine <=> Succinate + L-Cystathionine. O-Succinyl-L-homoserine + L-Cysteine <=> L-Cystathionine + Succinate (R03260, EC 2.5.1.48). Catalysed by cystathionine gamma-synthase: QNH10_06530.
Succinate <=> Succinyl-CoA. ATP + Succinate + CoA <=> ADP + Orthophosphate + Succinyl-CoA (R00405, EC 6.2.1.5). Catalysed by succinyl-CoA synthetase alpha subunit: sucD (QNH10_11740).
Succinate <=> Fumarate. Quinone + Succinate <=> Hydroquinone + Fumarate (R02164, EC 1.3.5.1). Catalysed by succinate dehydrogenase iron-sulfur subunit: sdhB (QNH10_16025); succinate dehydrogenase cytochrome b subunit: QNH10_16035.
Succinate <=> Succinyl-CoA. Succinyl-CoA + Acetate <=> Acetyl-CoA + Succinate (R10343, EC 2.8.3.18). Catalysed by succinyl-CoA:acetate CoA-transferase: QNH10_03410.
L-Threonine <=> Glycine. L-Threonine <=> Glycine + Acetaldehyde (R00751, EC 4.1.2.48). Catalysed by threonine aldolase: QNH10_08325, QNH10_08885.
L-Threonine <=> 2-Oxobutanoate. L-Threonine <=> 2-Oxobutanoate + Ammonia (R00996, EC 4.3.1.19). Catalysed by threonine dehydratase: ilvA.
Fe-coproporphyrin III <=> Coproporphyrin III. Fe-coproporphyrin III + 2 H+ <=> Coproporphyrin III + Fe2+ (R11329, EC 4.99.1.9). Catalysed by protoporphyrin/coproporphyrin ferrochelatase: hemH.
4,4'-Diapolycopenedial <=> 4,4'-Diapolycopene-4,4'-dioate. 4,4'-Diapolycopenedial + 2 H2O + 2 Acceptor <=> 4,4'-Diapolycopene-4,4'-dioate + 2 Reduced acceptor (R11914, EC 1.2.99.10). Catalysed by 4,4'-diapolycopenoate synthase / 4,4'-diaponeurosporenal dehydrogenase: QNH10_10790.
AMP <=> ADP. ATP + AMP <=> 2 ADP (R00127, EC 2.7.4.3). Catalysed by adenylate kinase: QNH10_04400.
IMP <=> 1-(5'-Phosphoribosyl)-5-formamido-4-imidazolecarboxamide. IMP + H2O <=> 1-(5'-Phosphoribosyl)-5-formamido-4-imidazolecarboxamide (R01127, EC 3.5.4.10). Catalysed by phosphoribosylaminoimidazolecarboxamide formyltransferase / IMP cyclohydrolase: purH (QNH10_06675).
IMP <=> Xanthosine 5'-phosphate. IMP + NAD+ + H2O <=> Xanthosine 5'-phosphate + NADH + H+ (R01130, EC 1.1.1.205). Catalysed by IMP dehydrogenase: guaB (QNH10_02685).
Xanthosine 5'-phosphate <=> Xanthine. Xanthosine 5'-phosphate + Diphosphate <=> Xanthine + 5-Phospho-alpha-D-ribose 1-diphosphate (R02142, EC 2.4.2.8). Catalysed by hypoxanthine phosphoribosyltransferase: hpt (QNH10_02250).
Sulfate <=> Adenylyl sulfate. ATP + Sulfate <=> Diphosphate + Adenylyl sulfate (R00529, EC 2.7.7.4). Catalysed by sulfate adenylyltransferase: QNH10_06490.
Ethanol <=> Acetaldehyde. Ethanol + NAD+ <=> Acetaldehyde + NADH + H+ (R00754, EC 1.1.1.1). Catalysed by alcohol dehydrogenase, propanol-preferring: QNH10_06810.
L-Leucine <=> 4-Methyl-2-oxopentanoate. L-Leucine + H2O + NAD+ <=> 4-Methyl-2-oxopentanoate + Ammonia + NADH + H+ (R01088, EC 1.4.1.9). Catalysed by leucine dehydrogenase: bcd.
Butanoyl-CoA <=> Crotonoyl-CoA. Butanoyl-CoA + FAD <=> FADH2 + Crotonoyl-CoA (R01175, EC 1.3.8.7). Catalysed by acyl-CoA dehydrogenase: QNH10_01350.
N-Acetylornithine <=> N-Acetyl-L-glutamate 5-semialdehyde. N-Acetylornithine + 2-Oxoglutarate <=> N-Acetyl-L-glutamate 5-semialdehyde + L-Glutamate (R02283, EC 2.6.1.11). Catalysed by acetylornithine/N-succinyldiaminopimelate aminotransferase: QNH10_10420.
Prunasin <=> Mandelonitrile. Prunasin + H2O <=> Mandelonitrile + D-Glucose (R02558, EC 3.2.1.21). Catalysed by beta-glucosidase: QNH10_19185.
(R,R)-Butane-2,3-diol <=> (R)-Acetoin. (R,R)-Butane-2,3-diol + NAD+ <=> (R)-Acetoin + NADH + H+ (R02946, EC 1.1.1.4). Catalysed by (R,R)-butanediol dehydrogenase / meso-butanediol dehydrogenase / diacetyl reductase: QNH10_09700.
Prunasin <=> Amygdalin. Prunasin + D-Glucose <=> Amygdalin + H2O (R02985, EC 3.2.1.21). Catalysed by beta-glucosidase: QNH10_19185.
(S)-2-Methylbutanoyl-CoA <=> 2-Methylbut-2-enoyl-CoA. (S)-2-Methylbutanoyl-CoA + Acceptor <=> 2-Methylbut-2-enoyl-CoA + Reduced acceptor (R03172, EC 1.3.8.7). Catalysed by acyl-CoA dehydrogenase: QNH10_01350.
Links (S)-2-Methylbutanoyl-CoA and CoA. (S)-2-Methylbutanoyl-CoA + Enzyme N6-(dihydrolipoyl)lysine <=> CoA + [Dihydrolipoyllysine-residue (2-methylpropanoyl)transferase] S-(2-methylbutanoyl)dihydrolipoyllysine (R03174, EC 2.3.1.168). Catalysed by 2-oxoisovalerate dehydrogenase E2 component (dihydrolipoyl transacylase): QNH10_13685.
5'-Phosphoribosylglycinamide <=> 5'-Phosphoribosyl-N-formylglycinamide. 10-Formyltetrahydrofolate + 5'-Phosphoribosylglycinamide <=> Tetrahydrofolate + 5'-Phosphoribosyl-N-formylglycinamide (R04325, EC 2.1.2.2). Catalysed by phosphoribosylglycinamide formyltransferase 1: purN (QNH10_06670).
Aminoimidazole ribotide <=> 5-Carboxyamino-1-(5-phospho-D-ribosyl)imidazole. ATP + Aminoimidazole ribotide + HCO3- <=> ADP + Orthophosphate + 5-Carboxyamino-1-(5-phospho-D-ribosyl)imidazole (R07404, EC 6.3.4.18). Catalysed by 5-(carboxyamino)imidazole ribonucleotide synthase: purK (QNH10_06640).
1-(5-Phospho-D-ribosyl)-5-amino-4-imidazolecarboxylate <=> 1-(5'-Phosphoribosyl)-5-amino-4-(N-succinocarboxamide)-imidazole. ATP + 1-(5-Phospho-D-ribosyl)-5-amino-4-imidazolecarboxylate + L-Aspartate <=> ADP + Orthophosphate + 1-(5'-Phosphoribosyl)-5-amino-4-(N-succinocarboxamide)-imidazole (R04591, EC 6.3.2.6). Catalysed by phosphoribosylaminoimidazole-succinocarboxamide synthase: QNH10_04975.
1-(5'-Phosphoribosyl)-5-amino-4-imidazolecarboxamide <=> 1-(5'-Phosphoribosyl)-5-formamido-4-imidazolecarboxamide. 10-Formyltetrahydrofolate + 1-(5'-Phosphoribosyl)-5-amino-4-imidazolecarboxamide <=> Tetrahydrofolate + 1-(5'-Phosphoribosyl)-5-formamido-4-imidazolecarboxamide (R04560, EC 2.1.2.3). Catalysed by phosphoribosylaminoimidazolecarboxamide formyltransferase / IMP cyclohydrolase: purH.
2-Octaprenyl-6-methoxy-1,4-benzoquinone <=> 2-Octaprenyl-3-methyl-6-methoxy-1,4-benzoquinone. 2-Octaprenyl-6-methoxy-1,4-benzoquinone + S-Adenosyl-L-methionine <=> 2-Octaprenyl-3-methyl-6-methoxy-1,4-benzoquinone + S-Adenosyl-L-homocysteine (R04990). Catalysed by demethylmenaquinone methyltransferase / 2-methoxy-6-polyprenyl-1,4-benzoquinol methylase: QNH10_12730.
meso-2,3-Butanediol <=> (S)-Acetoin. meso-2,3-Butanediol + NAD+ <=> (S)-Acetoin + NADH + H+ (R10504, EC 1.1.1.-). Catalysed by (R,R)-butanediol dehydrogenase / meso-butanediol dehydrogenase / diacetyl reductase: QNH10_09700.
UDP-glucose <=> D-Glucose 1-phosphate. UTP + D-Glucose 1-phosphate <=> Diphosphate + UDP-glucose (R00289, EC 2.7.7.9). Catalysed by UTP--glucose-1-phosphate uridylyltransferase: galU (QNH10_19970).
(S)-3-Methyl-2-oxopentanoic acid + Enzyme N6-(lipoyl)lysine <=> [Dihydrolipoyllysine-residue (2-methylpropanoyl)transferase] S-(2-methylbutanoyl)dihydrolipoyllysine + CO2 (R04225, EC 1.2.4.4). Catalysed by 2-oxoisovalerate dehydrogenase E1 component subunit beta: QNH10_13690, QNH10_14870.
Enzyme N6-(dihydrolipoyl)lysine + NAD+ <=> Enzyme N6-(lipoyl)lysine + NADH + H+ (R07618, EC 1.8.1.4). Catalysed by dihydrolipoyl dehydrogenase: QNH10_13675, lpdA.

[Other genes on the map]
plsX (QNH10_11620): phosphate acyltransferase PlsX [K03621; EC 2.3.1.274]

[Modules complete in this genome]
Cysteine biosynthesis, serine => cysteine (M00021)

[Related pathways]
Glycolysis / Gluconeogenesis; Citrate cycle (TCA cycle); Pentose phosphate pathway; Ascorbate and aldarate metabolism; Steroid biosynthesis; Ubiquinone and other terpenoid-quinone biosynthesis; Arginine biosynthesis; Purine metabolism; Alanine, aspartate and glutamate metabolism; Glycine, serine and threonine metabolism; Monobactam biosynthesis; Cysteine and methionine metabolism; Valine, leucine and isoleucine degradation; Valine, leucine and isoleucine biosynthesis; Lysine biosynthesis; Histidine metabolism; Tryptophan metabolism; Phenylalanine, tyrosine and tryptophan biosynthesis; Novobiocin biosynthesis; Phosphonate and phosphinate metabolism; Cyanoamino acid metabolism; Starch and sucrose metabolism; Streptomycin biosynthesis; Glycerophospholipid metabolism; alpha-Linolenic acid metabolism; Glyoxylate and dicarboxylate metabolism; Butanoate metabolism; Riboflavin metabolism; Pantothenate and CoA biosynthesis; Porphyrin metabolism; Terpenoid backbone biosynthesis; Sesquiterpenoid and triterpenoid biosynthesis; Biosynthesis of various antibiotics; Biosynthesis of various plant secondary metabolites
